One subsystem of EMBL GEMs Megasphaera paucivorans DSM 16981, a genome-scale metabolic model of Megasphaera paucivorans DSM 16981: 94 reactions and 33 genes.
The model file names no subsystems; reactions are grouped by the subsystem or pathway that their identifiers have in BiGG, VMH, KEGG or MetaCyc, so a group may be only a fragment of its pathway.

1. 3-oxoacyl-[acyl-carrier-protein] reductase (n-C4:0), EC 1.1.1.100
   Acetoacetyl-ACP + H+ + Nicotinamide adenine dinucleotide phosphate - reduced <-> (3R)-3-Hydroxyacyl-[acyl-carrier protein] + Nicotinamide adenine dinucleotide phosphate  (cytosol)
   Genes: WP_091647641.1 or WP_091648762.1 or WP_091652593.1 or WP_091652596.1

2. 3-hydroxyacyl-[acyl-carrier-protein] dehydratase (n-C4:0), EC 4.2.1.58
   (3R)-3-Hydroxyacyl-[acyl-carrier protein] -> But-2-enoyl-[acyl-carrier protein] + H2O  (cytosol)
   Genes: WP_091648697.1

3. Enoyl-[acyl-carrier-protein] reductase (NADH) (n-C4:0), EC 2.3.1.-
   But-2-enoyl-[acyl-carrier protein] + H+ + Nicotinamide adenine dinucleotide - reduced -> Butyryl-ACP (n-C4:0ACP) + Nicotinamide adenine dinucleotide  (cytosol)

4. 3-oxoacyl-[acyl-carrier-protein] synthase (n-C6:0), EC 2.3.1.86
   Butyryl-ACP (n-C4:0ACP) + H+ + Malonyl-[acyl-carrier protein] -> 3-Oxohexanoyl-[acyl-carrier protein] + Acyl carrier protein + CO2  (cytosol)
   Genes: WP_091648770.1 or WP_091648811.1

5. 3-oxoacyl-[acyl-carrier-protein] reductase (n-C6:0), EC 2.3.1.86
   3-Oxohexanoyl-[acyl-carrier protein] + H+ + Nicotinamide adenine dinucleotide phosphate - reduced <-> (R)-3-Hydroxyhexanoyl-[acyl-carrier protein] + Nicotinamide adenine dinucleotide phosphate  (cytosol)
   Genes: WP_091647641.1 or WP_091648762.1 or WP_091652593.1 or WP_091652596.1

6. 3-hydroxyacyl-[acyl-carrier-protein] dehydratase (n-C6:0), EC 4.2.1.59
   (R)-3-Hydroxyhexanoyl-[acyl-carrier protein] -> H2O + Trans-Hex-2-enoyl-[acyl-carrier protein]  (cytosol)
   Genes: WP_091648697.1

7. Enoyl-[acyl-carrier-protein] reductase (NADH) (n-C6:0), EC 2.3.1.-
   H+ + Nicotinamide adenine dinucleotide - reduced + Trans-Hex-2-enoyl-[acyl-carrier protein] -> Hexanoyl-ACP (n-C6:0ACP) + Nicotinamide adenine dinucleotide  (cytosol)

8. 3-oxoacyl-[acyl-carrier-protein] synthase (n-C8:0), EC 2.3.1.86
   H+ + Hexanoyl-ACP (n-C6:0ACP) + Malonyl-[acyl-carrier protein] -> 3-Oxooctanoyl-[acyl-carrier protein] + Acyl carrier protein + CO2  (cytosol)
   Genes: WP_091648770.1 or WP_091648811.1

9. 3-oxoacyl-[acyl-carrier-protein] reductase (n-C8:0), EC 2.3.1.86
   3-Oxooctanoyl-[acyl-carrier protein] + H+ + Nicotinamide adenine dinucleotide phosphate - reduced <-> (R)-3-Hydroxyoctanoyl-[acyl-carrier protein] + Nicotinamide adenine dinucleotide phosphate  (cytosol)
   Genes: WP_091647641.1 or WP_091648762.1 or WP_091652593.1 or WP_091652596.1

10. 3-hydroxyacyl-[acyl-carrier-protein] dehydratase (n-C8:0), EC 4.2.1.59
   (R)-3-Hydroxyoctanoyl-[acyl-carrier protein] -> H2O + Trans-Oct-2-enoyl-[acyl-carrier protein]  (cytosol)
   Genes: WP_091648697.1

11. Enoyl-[acyl-carrier-protein] reductase (NADH) (n-C8:0), EC 2.3.1.-
   H+ + Nicotinamide adenine dinucleotide - reduced + Trans-Oct-2-enoyl-[acyl-carrier protein] -> Nicotinamide adenine dinucleotide + Octanoyl-ACP (n-C8:0ACP)  (cytosol)

12. 3-oxoacyl-[acyl-carrier-protein] synthase (n-C10:0), EC 2.3.1.86
   H+ + Malonyl-[acyl-carrier protein] + Octanoyl-ACP (n-C8:0ACP) -> 3-Oxodecanoyl-[acyl-carrier protein] + Acyl carrier protein + CO2  (cytosol)
   Genes: WP_091648770.1 or WP_091648811.1

13. 3-oxoacyl-[acyl-carrier-protein] reductase (n-C10:0), EC 2.3.1.86
   3-Oxodecanoyl-[acyl-carrier protein] + H+ + Nicotinamide adenine dinucleotide phosphate - reduced <-> (R)-3-Hydroxydecanoyl-[acyl-carrier protein] + Nicotinamide adenine dinucleotide phosphate  (cytosol)
   Genes: WP_091647641.1 or WP_091648762.1 or WP_091652593.1 or WP_091652596.1

14. 3-hydroxyacyl-[acyl-carrier-protein] dehydratase (n-C10:0), EC 4.2.1.59
   (R)-3-Hydroxydecanoyl-[acyl-carrier protein] -> H2O + Trans-Dec-2-enoyl-[acyl-carrier protein]  (cytosol)
   Genes: WP_091648697.1

15. Enoyl-[acyl-carrier-protein] reductase (NADPH) (n-C10:0), EC 2.3.1.86
   H+ + Nicotinamide adenine dinucleotide phosphate - reduced + Trans-Dec-2-enoyl-[acyl-carrier protein] -> Decanoyl-ACP (n-C10:0ACP) + Nicotinamide adenine dinucleotide phosphate  (cytosol)

16. 3-oxoacyl-[acyl-carrier-protein] synthase (n-C12:0), EC 2.3.1.86
   Decanoyl-ACP (n-C10:0ACP) + H+ + Malonyl-[acyl-carrier protein] -> 3-Oxododecanoyl-[acyl-carrier protein] + Acyl carrier protein + CO2  (cytosol)
   Genes: WP_091648770.1 or WP_091648811.1

17. 3-oxoacyl-[acyl-carrier-protein] reductase (n-C12:0), EC 2.3.1.86
   3-Oxododecanoyl-[acyl-carrier protein] + H+ + Nicotinamide adenine dinucleotide phosphate - reduced <-> (R)-3-Hydroxydodecanoyl-[acyl-carrier protein] + Nicotinamide adenine dinucleotide phosphate  (cytosol)
   Genes: WP_091647641.1 or WP_091648762.1 or WP_091652593.1 or WP_091652596.1

18. 3-hydroxyacyl-[acyl-carrier-protein] dehydratase (n-C12:0), EC 4.2.1.59
   (R)-3-Hydroxydodecanoyl-[acyl-carrier protein] -> H2O + Trans-Dodec-2-enoyl-[acyl-carrier protein]  (cytosol)
   Genes: WP_091648697.1

19. Enoyl-[acyl-carrier-protein] reductase (NADPH) (n-C12:0), EC 2.3.1.86
   H+ + Nicotinamide adenine dinucleotide phosphate - reduced + Trans-Dodec-2-enoyl-[acyl-carrier protein] -> Dodecanoyl-ACP (n-C12:0ACP) + Nicotinamide adenine dinucleotide phosphate  (cytosol)

20. 3-oxoacyl-[acyl-carrier-protein] synthase (n-C14:0), EC 2.3.1.86
   Dodecanoyl-ACP (n-C12:0ACP) + H+ + Malonyl-[acyl-carrier protein] -> 3-Oxotetradecanoyl-[acyl-carrier protein] + Acyl carrier protein + CO2  (cytosol)
   Genes: WP_091648770.1 or WP_091648811.1

21. 3-oxoacyl-[acyl-carrier-protein] reductase (n-C14:0), EC 2.3.1.86
   3-Oxotetradecanoyl-[acyl-carrier protein] + H+ + Nicotinamide adenine dinucleotide phosphate - reduced <-> (R)-3-Hydroxytetradecanoyl-[acyl-carrier protein] + Nicotinamide adenine dinucleotide phosphate  (cytosol)
   Genes: WP_091647641.1 or WP_091648762.1 or WP_091652593.1 or WP_091652596.1

22. 3-hydroxyacyl-[acyl-carrier-protein] dehydratase (n-C14:0), EC 4.2.1.59
   (R)-3-Hydroxytetradecanoyl-[acyl-carrier protein] -> H2O + Trans-Tetradec-2-enoyl-[acyl-carrier protein]  (cytosol)
   Genes: WP_091648697.1

23. Enoyl-[acyl-carrier-protein] reductase (NADPH) (n-C14:0), EC 2.3.1.86
   H+ + Nicotinamide adenine dinucleotide phosphate - reduced + Trans-Tetradec-2-enoyl-[acyl-carrier protein] -> Myristoyl-ACP (n-C14:0ACP) + Nicotinamide adenine dinucleotide phosphate  (cytosol)

24. 3-oxoacyl-[acyl-carrier-protein] synthase (n-C16:0), EC 2.3.1.86
   H+ + Malonyl-[acyl-carrier protein] + Myristoyl-ACP (n-C14:0ACP) -> 3-Oxohexadecanoyl-[acyl-carrier protein] + Acyl carrier protein + CO2  (cytosol)
   Genes: WP_091648770.1 or WP_091648811.1

25. 3-oxoacyl-[acyl-carrier-protein] reductase (n-C16:0), EC 2.3.1.86
   3-Oxohexadecanoyl-[acyl-carrier protein] + H+ + Nicotinamide adenine dinucleotide phosphate - reduced <-> R-3-hydroxypalmitoyl-[acyl-carrier protein] + Nicotinamide adenine dinucleotide phosphate  (cytosol)
   Genes: WP_091647641.1 or WP_091648762.1 or WP_091652593.1 or WP_091652596.1

26. 3-hydroxyacyl-[acyl-carrier-protein] dehydratase (n-C16:0), EC 4.2.1.59
   R-3-hydroxypalmitoyl-[acyl-carrier protein] -> H2O + Trans-Hexadec-2-enoyl-[acyl-carrier protein]  (cytosol)
   Genes: WP_091648697.1

27. Enoyl-[acyl-carrier-protein] reductase (NADPH) (n-C16:0), EC 1.3.1.10
   H+ + Nicotinamide adenine dinucleotide phosphate - reduced + Trans-Hexadec-2-enoyl-[acyl-carrier protein] -> Nicotinamide adenine dinucleotide phosphate + Palmitoyl-ACP (n-C16:0ACP)  (cytosol)

28. 3-oxoacyl-[acyl-carrier-protein] synthase (n-C18:0), EC 2.3.1.41
   H+ + Malonyl-[acyl-carrier protein] + Palmitoyl-ACP (n-C16:0ACP) -> 3-Oxooctadecanoyl-[acyl-carrier protein] + Acyl carrier protein + CO2  (cytosol)
   Genes: WP_091648770.1 or WP_091648811.1

29. 3-oxoacyl-[acyl-carrier-protein] reductase (n-C18:0), EC 1.1.1.100
   3-Oxooctadecanoyl-[acyl-carrier protein] + H+ + Nicotinamide adenine dinucleotide phosphate - reduced <-> (R)-3-Hydroxyoctadecanoyl-[acyl-carrier protein] + Nicotinamide adenine dinucleotide phosphate  (cytosol)
   Genes: WP_091647641.1 or WP_091648762.1 or WP_091652593.1 or WP_091652596.1

30. 3-hydroxyacyl-[acyl-carrier-protein] dehydratase (n-C18:0), EC 4.2.1.61
   (R)-3-Hydroxyoctadecanoyl-[acyl-carrier protein] -> H2O + Trans-octadec-2-enoyl-[acyl-carrier protein]  (cytosol)
   Genes: WP_091648697.1

31. Enoyl-[acyl-carrier-protein] reductase (NADPH) (n-C18:0), EC 1.3.1.10
   H+ + Nicotinamide adenine dinucleotide phosphate - reduced + Trans-octadec-2-enoyl-[acyl-carrier protein] -> Nicotinamide adenine dinucleotide phosphate + Octadecanoyl-ACP (n-C18:0ACP)  (cytosol)

32. Acyl-[acyl-carrier-protein] synthetase (n-C14:0), EC 6.2.1.20
   Acyl carrier protein + ATP + Tetradecanoate (n-C14:0) -> AMP + Myristoyl-ACP (n-C14:0ACP) + Diphosphate  (cytosol)

33. Acyl-[acyl-carrier-protein] synthetase  (n-C16:0), EC 6.2.1.20
   Acyl carrier protein + ATP + Hexadecanoate (n-C16:0) -> AMP + Palmitoyl-ACP (n-C16:0ACP) + Diphosphate  (cytosol)

34. Acyl-[acyl-carrier-protein] synthetase  (n-C18:0), EC 6.2.1.20
   Acyl carrier protein + ATP + Octadecanoate (n-C18:0) -> AMP + Octadecanoyl-ACP (n-C18:0ACP) + Diphosphate  (cytosol)

35. Acyl-[acyl-carrier-protein] synthetase  (n-C12:0), EC 6.2.1.
   Acyl carrier protein + ATP + Dodecanoate (n-C12:0) -> AMP + Dodecanoyl-ACP (n-C12:0ACP) + Diphosphate  (cytosol)

36. Trans-2-decenoyl-ACP isomerase
   Trans-Dec-2-enoyl-[acyl-carrier protein] <-> Cis-dec-3-enoyl-[acyl-carrier protein] (n-C10:1)  (cytosol)

37. 3-oxoacyl-[acyl-carrier-protein] synthase (n-C12:1), EC 2.3.1.41
   Cis-dec-3-enoyl-[acyl-carrier protein] (n-C10:1) + H+ + Malonyl-[acyl-carrier protein] -> 3-oxo-cis-dodec-5-enoyl-[acyl-carrier protein] + Acyl carrier protein + CO2  (cytosol)
   Genes: WP_091648770.1 or WP_091648811.1

38. 3-oxoacyl-[acyl-carrier-protein] reductase (n-C12:1), EC 1.1.1.100
   3-oxo-cis-dodec-5-enoyl-[acyl-carrier protein] + H+ + Nicotinamide adenine dinucleotide phosphate - reduced -> (R)-3-hydroxy-cis-dodec-5-enoyl-[acyl-carrier protein] + Nicotinamide adenine dinucleotide phosphate  (cytosol)
   Genes: WP_091647641.1 or WP_091648762.1 or WP_091652593.1 or WP_091652596.1

39. 3-hydroxyacyl-[acyl-carrier-protein] dehydratase (n-C12:1), EC 4.2.1.61
   (R)-3-hydroxy-cis-dodec-5-enoyl-[acyl-carrier protein] -> H2O + Trans-3-cis-5-dodecenoyl-[acyl-carrier protein]  (cytosol)
   Genes: WP_091648697.1

40. Enoyl-[acyl-carrier-protein] reductase (NADH) (n-C12:1), EC 1.3.1.9
   H+ + Nicotinamide adenine dinucleotide - reduced + Trans-3-cis-5-dodecenoyl-[acyl-carrier protein] -> Cis-dodec-5-enoyl-[acyl-carrier protein] (n-C12:1) + Nicotinamide adenine dinucleotide  (cytosol)

41. 3-oxoacyl-[acyl-carrier-protein] synthase (n-C14:1), EC 2.3.1.41
   Cis-dodec-5-enoyl-[acyl-carrier protein] (n-C12:1) + H+ + Malonyl-[acyl-carrier protein] -> 3-oxo-cis-myristol-7-eoyl-[acyl-carrier protein] + Acyl carrier protein + CO2  (cytosol)
   Genes: WP_091648770.1 or WP_091648811.1

42. 3-oxoacyl-[acyl-carrier-protein] reductase (n-C14:1), EC 1.1.1.100
   3-oxo-cis-myristol-7-eoyl-[acyl-carrier protein] + H+ + Nicotinamide adenine dinucleotide phosphate - reduced -> (R)-3-hydroxy-cis-myristol-7-eoyl-[acyl-carrier protein] + Nicotinamide adenine dinucleotide phosphate  (cytosol)
   Genes: WP_091647641.1 or WP_091648762.1 or WP_091652593.1 or WP_091652596.1

43. 3-hydroxyacyl-[acyl-carrier-protein] dehydratase (n-C14:1), EC 4.2.1.61
   (R)-3-hydroxy-cis-myristol-7-eoyl-[acyl-carrier protein] -> H2O + Trans-3-cis-7-myristoleoyl-[acyl-carrier protein]  (cytosol)
   Genes: WP_091648697.1

44. Enoyl-[acyl-carrier-protein] reductase (NADPH) (n-C14:1), EC 1.3.1.10
   H+ + Nicotinamide adenine dinucleotide phosphate - reduced + Trans-3-cis-7-myristoleoyl-[acyl-carrier protein] -> Nicotinamide adenine dinucleotide phosphate + Cis-tetradec-7-enoyl-[acyl-carrier protein] (n-C14:1)  (cytosol)

45. 3-oxoacyl-[acyl-carrier-protein] synthase (n-C16:1), EC 2.3.1.41
   H+ + Malonyl-[acyl-carrier protein] + Cis-tetradec-7-enoyl-[acyl-carrier protein] (n-C14:1) -> 3-oxo-cis-palm-9-eoyl-[acyl-carrier protein] + Acyl carrier protein + CO2  (cytosol)
   Genes: WP_091648770.1 or WP_091648811.1

46. 3-oxoacyl-[acyl-carrier-protein] reductase (n-C16:1), EC 1.1.1.100
   3-oxo-cis-palm-9-eoyl-[acyl-carrier protein] + H+ + Nicotinamide adenine dinucleotide phosphate - reduced -> (R)-3-hydroxy-cis-palm-9-eoyl-[acyl-carrier protein] + Nicotinamide adenine dinucleotide phosphate  (cytosol)
   Genes: WP_091647641.1 or WP_091648762.1 or WP_091652593.1 or WP_091652596.1

47. 3-hydroxyacyl-[acyl-carrier-protein] dehydratase (n-C16:1), EC 4.2.1.61
   (R)-3-hydroxy-cis-palm-9-eoyl-[acyl-carrier protein] -> H2O + Trans-3-cis-9-palmitoleoyl-[acyl-carrier protein]  (cytosol)
   Genes: WP_091648697.1

48. Enoyl-[acyl-carrier-protein] reductase (NADPH) (n-C16:1), EC 1.3.1.10
   H+ + Nicotinamide adenine dinucleotide phosphate - reduced + Trans-3-cis-9-palmitoleoyl-[acyl-carrier protein] -> Cis-hexadec-9-enoyl-[acyl-carrier protein] (n-C16:1) + Nicotinamide adenine dinucleotide phosphate  (cytosol)

49. 3-oxoacyl-[acyl-carrier-protein] synthase (n-C18:1), EC 2.3.1.179
   H+ + Cis-hexadec-9-enoyl-[acyl-carrier protein] (n-C16:1) + Malonyl-[acyl-carrier protein] -> 3-oxo-cis-vacc-11-enoyl-[acyl-carrier protein] + Acyl carrier protein + CO2  (cytosol)
   Genes: WP_091648770.1 or WP_091648811.1

50. 3-oxoacyl-[acyl-carrier-protein] reductase (n-C18:1), EC 1.1.1.100
   3-oxo-cis-vacc-11-enoyl-[acyl-carrier protein] + H+ + Nicotinamide adenine dinucleotide phosphate - reduced -> (R)-3-hydroxy-cis-vacc-11-enoyl-[acyl-carrier protein] + Nicotinamide adenine dinucleotide phosphate  (cytosol)
   Genes: WP_091647641.1 or WP_091648762.1 or WP_091652593.1 or WP_091652596.1

51. 3-hydroxyacyl-[acyl-carrier-protein] dehydratase (n-C18:1), EC 4.2.1.61
   (R)-3-hydroxy-cis-vacc-11-enoyl-[acyl-carrier protein] -> H2O + Trans-3-cis-11-vacceoyl-[acyl-carrier protein]  (cytosol)
   Genes: WP_091648697.1

52. Enoyl-[acyl-carrier-protein] reductase (NADH) (n-C18:1), EC 1.3.1.9
   H+ + Nicotinamide adenine dinucleotide - reduced + Trans-3-cis-11-vacceoyl-[acyl-carrier protein] -> Nicotinamide adenine dinucleotide + Cis-octadec-11-enoyl-[acyl-carrier protein] (n-C18:1)  (cytosol)

53. Enoyl-[acyl-carrier-protein] reductase (NADPH) (n-C18:1), EC 1.3.1.10
   H+ + Nicotinamide adenine dinucleotide phosphate - reduced + Trans-3-cis-11-vacceoyl-[acyl-carrier protein] -> Nicotinamide adenine dinucleotide phosphate + Cis-octadec-11-enoyl-[acyl-carrier protein] (n-C18:1)  (cytosol)

54. Fatty-acyl-ACP hydrolase, EC 3.1.2.21
   H2O + Octanoyl-ACP (n-C8:0ACP) -> Acyl carrier protein + H+ + Octanoate (n-C8:0)  (cytosol)

55. Enoyl-[acyl-carrier-protein] reductase (NADPH) (n-C6:0), EC 2.3.1.86
   H+ + Nicotinamide adenine dinucleotide phosphate - reduced + Trans-Hex-2-enoyl-[acyl-carrier protein] -> Hexanoyl-ACP (n-C6:0ACP) + Nicotinamide adenine dinucleotide phosphate  (cytosol)

56. D-alanine-D-alanine ligase (reversible), EC 6.3.2.4
   2 D-Alanine + ATP <-> ADP + D-Alanyl-D-alanine + H+ + Phosphate  (cytosol)
   Genes: WP_091651204.1

57. UDP-N-acetylmuramoyl-L-alanyl-D-glutamyl-meso-2,6-diaminopimeloyl-D-alanyl-D-alanine synthetase, EC 6.3.2.10
   D-Alanyl-D-alanine + ATP + UDP-N-acetylmuramoyl-L-alanyl-D-gamma-glutamyl-meso-2,6-diaminopimelate -> ADP + H+ + Phosphate + UDP-N-acetylmuramoyl-L-alanyl-D-glutamyl-meso-2,6-diaminopimeloyl-D-alanyl-D-alanine  (cytosol)
   Genes: WP_091651191.1

58. Phospho-N-acetylmuramoyl-pentapeptide-transferase (meso-2,6-diaminopimelate), EC 2.7.8.13
   Undecaprenyl phosphate + UDP-N-acetylmuramoyl-L-alanyl-D-glutamyl-meso-2,6-diaminopimeloyl-D-alanyl-D-alanine -> Undecaprenyl-diphospho-N-acetylmuramoyl-L-alanyl-D-glutamyl-meso-2,6-diaminopimeloyl-D-alanyl-D-alanine + UMP  (cytosol)
   Genes: WP_091651193.1

59. UDP-N-acetylglucosamine-N-acetylmuramyl-(pentapeptide)pyrophosphoryl-undecaprenol N-acetylglucosamine transferase, EC 2.4.1.227
   UDP-N-acetyl-D-glucosamine + Undecaprenyl-diphospho-N-acetylmuramoyl-L-alanyl-D-glutamyl-meso-2,6-diaminopimeloyl-D-alanyl-D-alanine -> H+ + Undecaprenyl-diphospho-N-acetylmuramoyl-(N-acetylglucosamine)-L-ala-D-glu-meso-2,6-diaminopimeloyl-D-ala-D-ala + UDP  (cytosol)
   Genes: WP_091648911.1 or WP_091651198.1

60. PBP substrate translocator
   Undecaprenyl-diphospho-N-acetylmuramoyl-(N-acetylglucosamine)-L-ala-D-glu-meso-2,6-diaminopimeloyl-D-ala-D-ala [cytosol] <-> Undecaprenyl-diphospho-N-acetylmuramoyl-(N-acetylglucosamine)-L-ala-D-glu-meso-2,6-diaminopimeloyl-D-ala-D-ala [extracellular space]
   Genes: WP_091651285.1

61. Murein polymerizing transglycosylase 2 (three linked units)
   Two linked disacharide pentapeptide murein units (uncrosslinked, middle of chain) + Undecaprenyl-diphospho-N-acetylmuramoyl-(N-acetylglucosamine)-L-ala-D-glu-meso-2,6-diaminopimeloyl-D-ala-D-ala -> H+ + Three linked disacharide pentapeptide murein units (uncrosslinked, middle of chain) + Undecaprenyl diphosphate  (extracellular space)
   Genes: WP_091651775.1

62. Murein crosslinking transpeptidase 1A:(A2pm->D-ala) (periplasm)
   Three linked disacharide pentapeptide murein units (uncrosslinked, middle of chain) -> 2 D-Alanine + Three disacharide linked murein units (pentapeptide crosslinked tetrapeptide (A2pm->D-ala) tetrapeptide corsslinked tetrapeptide (A2pm->D-ala)) (middle of chain)  (extracellular space)
   Genes: WP_091651775.1

63. Murein D,D-carboxypeptidase (murein5px4px4p) (periplasm), EC 3.4.16.4
   H2O + Three disacharide linked murein units (pentapeptide crosslinked tetrapeptide (A2pm->D-ala) tetrapeptide corsslinked tetrapeptide (A2pm->D-ala)) (middle of chain) -> D-Alanine + Three disacharide linked murein units (tetrapeptide crosslinked tetrapeptide (A2pm->D-ala) & tetrapeptide corsslinked tetrapeptide (A2pm->D-ala)) (middle of chain)  (extracellular space)
   Genes: WP_091652070.1

64. Undecaprenyl-diphosphatase (periplasm)
   H2O + Undecaprenyl diphosphate -> H+ + Phosphate + Undecaprenyl phosphate  (extracellular space)
   Genes: WP_091653180.1

65. Murein polymerizing transglycosylase
   2 Undecaprenyl-diphospho-N-acetylmuramoyl-(N-acetylglucosamine)-L-ala-D-glu-meso-2,6-diaminopimeloyl-D-ala-D-ala -> 2 H+ + Two linked disacharide pentapeptide murein units (uncrosslinked, middle of chain) + 2 Undecaprenyl diphosphate  (extracellular space)
   Genes: WP_091651775.1

66. Murein crosslinking transpeptidase 1A:(A2pm->D-ala) (periplasm)
   Two linked disacharide pentapeptide murein units (uncrosslinked, middle of chain) -> D-Alanine + Two disacharide linked murein units, pentapeptide crosslinked tetrapeptide (A2pm->D-ala) (middle of chain)  (extracellular space)
   Genes: WP_091651775.1

67. Murein D,D-carboxypeptidase (murein5px4p) (periplasm), EC 3.4.16.4
   H2O + Two disacharide linked murein units, pentapeptide crosslinked tetrapeptide (A2pm->D-ala) (middle of chain) -> D-Alanine + Two disacharide linked murein units, tetrapeptide corsslinked tetrapeptide (A2pm->D-ala) (middle of chain)  (extracellular space)
   Genes: WP_091652070.1

68. Murein crosslinking transpeptidase 1B:(A2pm->A2pm) (periplasm)
   Two linked disacharide pentapeptide murein units (uncrosslinked, middle of chain) -> D-Alanyl-D-alanine + Two disacharide linked murein units, pentapeptide corsslinked tripeptide (A2pm->A2pm) (middle of chain)  (extracellular space)
   Genes: WP_091651775.1

69. Murein D,D-carboxypeptidase (murein5p5p) (periplasm), EC 3.4.16.4
   H2O + Two linked disacharide pentapeptide murein units (uncrosslinked, middle of chain) -> D-Alanine + Two linked disacharide pentapeptide and tetrapeptide murein units (uncrosslinked, middle of chain)  (extracellular space)
   Genes: WP_091652070.1

70. Murein D,D-carboxypeptidase (murein5p4p) (periplasm), EC 3.4.16.4
   H2O + Two linked disacharide pentapeptide and tetrapeptide murein units (uncrosslinked, middle of chain) -> D-Alanine + Two linked disacharide tetrapeptide murein units (uncrosslinked, middle of chain)  (extracellular space)
   Genes: WP_091652070.1

71. Fatty-acid-CoA ligase (dodecanoate transport via vectoral Co-A coupling)
   ATP [cytosol] + Coenzyme A [cytosol] + Dodecanoate (n-C12:0) [periplasm] + H+ [periplasm] -> AMP [cytosol] + Dodecanoyl-CoA (n-C12:0CoA) [cytosol] + H+ [cytosol] + Diphosphate [cytosol]

72. Fatty-acid-CoA ligase (tetradecenoate transport via vectoral Co-A coupling)
   ATP [cytosol] + Coenzyme A [cytosol] + H+ [periplasm] + Tetradecenoate (n-C14:1) [periplasm] -> AMP [cytosol] + H+ [cytosol] + Diphosphate [cytosol] + Tetradecenoyl-CoA (n-C14:1CoA) [cytosol]

73. Fatty-acid-CoA ligase (hexadecenoate transport via vectoral Co-A coupling)
   ATP [cytosol] + Coenzyme A [cytosol] + H+ [periplasm] + Hexadecenoate (n-C16:1) [periplasm] -> AMP [cytosol] + H+ [cytosol] + Hexadecenoyl-CoA (n-C16:1CoA) [cytosol] + Diphosphate [cytosol]

74. Fatty-acid-CoA ligase (octadecanoate transport via vectoral Co-A coupling)
   ATP [cytosol] + Coenzyme A [cytosol] + H+ [periplasm] + Octadecanoate (n-C18:0) [periplasm] -> AMP [cytosol] + H+ [cytosol] + Diphosphate [cytosol] + Stearoyl-CoA (n-C18:0CoA) [cytosol]

75. Fatty-acid-CoA ligase (octadecenoate transport via vectoral Co-A coupling)
   ATP [cytosol] + Coenzyme A [cytosol] + H+ [periplasm] + Octadecenoate (n-C18:1) [periplasm] -> AMP [cytosol] + H+ [cytosol] + Octadecenoyl-CoA (n-C18:1CoA) [cytosol] + Diphosphate [cytosol]

76. Glucosamine-1-phosphate N-acetyltransferase, EC 2.3.1.157
   Acetyl-CoA + D-Glucosamine 1-phosphate -> N-Acetyl-D-glucosamine 1-phosphate + Coenzyme A + H+  (cytosol)
   Genes: WP_091647730.1

77. UDP-N-acetylglucosamine diphosphorylase, EC 2.7.7.23
   N-Acetyl-D-glucosamine 1-phosphate + H+ + UTP -> Diphosphate + UDP-N-acetyl-D-glucosamine  (cytosol)
   Genes: WP_091647730.1

78. UDP-N-acetylglucosamine 1-carboxyvinyltransferase, EC 2.5.1.7
   Phosphoenolpyruvate + UDP-N-acetyl-D-glucosamine -> Phosphate + UDP-N-acetyl-3-O-(1-carboxyvinyl)-D-glucosamine  (cytosol)
   Genes: WP_091648553.1

79. UDP-N-acetylenolpyruvoylglucosamine reductase, EC 1.3.1.98
   H+ + Nicotinamide adenine dinucleotide phosphate - reduced + UDP-N-acetyl-3-O-(1-carboxyvinyl)-D-glucosamine -> Nicotinamide adenine dinucleotide phosphate + UDP-N-acetylmuramate  (cytosol)
   Genes: WP_091647843.1

80. UDP-N-acetylmuramoyl-L-alanine synthetase, EC 6.3.2.8
   L-Alanine + ATP + UDP-N-acetylmuramate -> ADP + H+ + Phosphate + UDP-N-acetylmuramoyl-L-alanine  (cytosol)
   Genes: WP_091651201.1

81. UDP-N-acetylmuramoyl-L-alanyl-D-glutamate synthetase, EC 6.3.2.9
   ATP + D-Glutamate + UDP-N-acetylmuramoyl-L-alanine -> ADP + H+ + Phosphate + UDP-N-acetylmuramoyl-L-alanyl-D-glutamate  (cytosol)
   Genes: WP_091651195.1

82. UDP-N-acetylmuramoyl-L-alanyl-D-glutamyl-meso-2,6-diaminopimelate synthetase, EC 6.3.2.13
   Meso-2,6-Diaminoheptanedioate + ATP + UDP-N-acetylmuramoyl-L-alanyl-D-glutamate -> ADP + H+ + Phosphate + UDP-N-acetylmuramoyl-L-alanyl-D-gamma-glutamyl-meso-2,6-diaminopimelate  (cytosol)
   Genes: WP_091651188.1

83. UTP-glucose-1-phosphate uridylyltransferase (irreversible), EC 2.7.7.9
   D-Glucose 1-phosphate + H+ + UTP -> Diphosphate + UDPglucose  (cytosol)
   Genes: WP_091649447.1

84. UDPglucose 6-dehydrogenase, EC 1.1.1.22
   H2O + 2 Nicotinamide adenine dinucleotide + UDPglucose -> 3 H+ + 2 Nicotinamide adenine dinucleotide - reduced + UDP-D-glucuronate  (cytosol)

85. Glutamine-fructose-6-phosphate transaminase, EC 2.6.1.16
   D-Fructose 6-phosphate + L-Glutamine -> D-Glucosamine 6-phosphate + L-Glutamate  (cytosol)
   Genes: WP_091648126.1

86. Phosphoglucosamine mutase, EC 5.4.2.10
   D-Glucosamine 1-phosphate <-> D-Glucosamine 6-phosphate  (cytosol)
   Genes: WP_091648128.1 or WP_091649058.1

87. Glutamate racemase, EC 5.1.1.3
   D-Glutamate <-> L-Glutamate  (cytosol)
   Genes: WP_091648928.1

88. Murein D,D-carboxypeptidase (murein5p3p) (periplasm), EC 3.4.16.4
   H2O + Two linked disacharide pentapeptide and tripeptide murein units (uncrosslinked, middle of chain) -> D-Alanine + Two linked disacharide tetrapeptide and tripeptide murein units (uncrosslinked, middle of chain)  (extracellular space)
   Genes: WP_091652070.1

89. Myo-inositol 1-phosphatase, EC 3.1.3.25
   H2O + 1D-myo-Inositol 1-phosphate -> Myo-Inositol + Phosphate  (cytosol)
   Genes: WP_091647495.1

90. DTDP-4-dehydrorhamnose reductase, EC 1.1.1.133
   DTDP-4-dehydro-6-deoxy-L-mannose + H+ + Nicotinamide adenine dinucleotide phosphate - reduced -> DTDP-L-rhamnose + Nicotinamide adenine dinucleotide phosphate  (cytosol)
   Genes: WP_091647082.1

91. Undecaprenyl-diphosphatase
   H2O + Undecaprenyl diphosphate -> H+ + Phosphate + Undecaprenyl phosphate  (cytosol)
   Genes: WP_091648152.1 or WP_091650034.1 or WP_091653180.1

92. Undecaprenyl phosphate 4-amino-4-deoxy L-arabinose synthase
   Undecaprenyl phosphate + Uridine 5''-diphospho-{beta}-4-deoxy-4-amino-L-arabinose -> Undecaprenyl phosphate-4-amino-4-deoxy-L-arabinose + UDP  (cytosol)
   Genes: WP_091651288.1

93. GDP-mannose phyrophosphatase, EC 3.6.1.21
   GDP-D-mannose + H2O -> GMP + 2 H+ + D-Mannose 1-phosphate  (cytosol)

94. Mannose-1-phosphate guanylyltransferase (GDP), EC 2.7.7.22
   GDP + H+ + D-Mannose 1-phosphate -> GDP-D-mannose + Phosphate  (cytosol)
   Genes: WP_091650160.1

Subsystem: Cell Envelope Biosynthesis